Cardiolipin Biosynthesis CL(i-12:0/18:2(9Z,11Z)/i-15:0/i-18:0) (SMP0049296, PW050204)

Organism: Homo sapiens
Category: Disease

Summary
Cardiolipin (CL) is an important component of the inner mitochondrial membrane where it constitutes about 20% of the total lipid composition. It is essential for the optimal function of numerous enzymes that are involved in mitochondrial energy metabolism. (Wikipedia) Cardiolipin biosynthesis occurs mainly in the mitochondria, but there also exists an alternative synthesis route for CDP-diacylglycerol that takes place in the endoplasmic reticulum. This second route may supplement this pathway. All membrane-localized enzymes are coloured dark green in the image. First, dihydroxyacetone phosphate (or glycerone phosphate) from glycolysis is used by the cytosolic enzyme glycerol-3-phosphate dehydrogenase [NAD(+)] to synthesize sn-glycerol 3-phosphate. Second, the mitochondrial outer membrane enzyme glycerol-3-phosphate acyltransferase esterifies an acyl-group to the sn-1 position of sn-glycerol 3-phosphate to form 1-acyl-sn-glycerol 3-phosphate (lysophosphatidic acid or LPA). Third, the enzyme 1-acyl-sn-glycerol-3-phosphate acyltransferase converts LPA into phosphatidic acid (PA or 1,2-diacyl-sn-glycerol 3-phosphate) by esterifying an acyl-group to the sn-2 position of the glycerol backbone. PA is then transferred to the inner mitochondrial membrane to continue cardiolipin synthesis. Fourth, magnesium-dependent phosphatidate cytidylyltransferase catalyzes the conversion of PA into CDP-diacylglycerol. Fifth, CDP-diacylglycerol--glycerol-3-phosphate 3-phosphatidyltransferase synthesizes phosphatidylglycerophosphate (PGP). Sixth, phosphatidylglycerophosphatase and protein-tyrosine phosphatase dephosphorylates PGP to form phosphatidylglycerol (PG). Last, cardiolipin synthase catalyzes the synthesis of cardiolipin by transferring a phosphatidyl group from a second CDP-diacylglycerol to PG. It requires a divalent metal cation cofactor. Newly synthesized cardiolipins undergo remodeling, a process carried out by the enzyme tafazzin. A mutated tafazzin gene disrupts this post-synthetic remodeling and causes Barth syndrome (BTHS), an X-linked human disease (PMID: 16973164). BTHS patients seem to lack acyl specificity and consequently, many potential cardiolipin species can exist (PMID: 16226238).

Proteins
Phosphatidate cytidylyltransferase 2 (CDS2, O95674); Cardiolipin synthase (CRLS1, Q9UJA2); CDP-diacylglycerol--glycerol-3-phosphate 3-phosphatidyltransferase, mitochondrial (PGS1, Q32NB8); Glycerol-3-phosphate acyltransferase 1, mitochondrial (GPAM, Q9HCL2); Glycerol-3-phosphate dehydrogenase [NAD(+)], cytoplasmic (GPD1, P21695); Phosphatidylglycerophosphatase and protein-tyrosine phosphatase 1 (PTPMT1, Q8WUK0); 1-acyl-sn-glycerol-3-phosphate acyltransferase epsilon (AGPAT5, Q9NUQ2)

Metabolites
(9Z,11Z)-Octadecadienoyl-CoA; CDP-DG(i-12:0/18:2(9Z,11Z)); CDP-DG(i-15:0/i-18:0); CL(i-12:0/18:2(9Z,11Z)/i-15:0/i-18:0); Coenzyme A; Cytidine monophosphate; Cytidine triphosphate; Dihydroxyacetone phosphate; Glycerol 3-phosphate; Hydrogen Ion; Isododecanoyl-CoA; LPA(i-12:0/0:0); NAD; NADH; PA(i-12:0/18:2(9Z,11Z)); PG(i-12:0/18:2(9Z,11Z)); PGP(i-12:0/18:2(9Z,11Z)); Phosphate; Pyrophosphate; Water

Reactions and transport
1. NADH + Dihydroxyacetone phosphate + Hydrogen Ion => NAD + Glycerol 3-phosphate; catalyst: Glycerol-3-phosphate dehydrogenase [NAD(+)], cytoplasmic (GPD1)
2. Isododecanoyl-CoA + Glycerol 3-phosphate => Coenzyme A + LPA(i-12:0/0:0); catalyst: Glycerol-3-phosphate acyltransferase 1, mitochondrial (GPAM)
3. LPA(i-12:0/0:0) + (9Z,11Z)-Octadecadienoyl-CoA => Coenzyme A + PA(i-12:0/18:2(9Z,11Z)); catalyst: 1-acyl-sn-glycerol-3-phosphate acyltransferase epsilon (AGPAT5)
4. Cytidine triphosphate + PA(i-12:0/18:2(9Z,11Z)) => CDP-DG(i-12:0/18:2(9Z,11Z)) + Pyrophosphate; catalyst: Phosphatidate cytidylyltransferase 2 (CDS2); EC 2.7.7.41
5. CDP-DG(i-12:0/18:2(9Z,11Z)) + Glycerol 3-phosphate => Cytidine monophosphate + PGP(i-12:0/18:2(9Z,11Z)); catalyst: CDP-diacylglycerol--glycerol-3-phosphate 3-phosphatidyltransferase, mitochondrial (PGS1); EC 2.7.8.5
6. PGP(i-12:0/18:2(9Z,11Z)) + Water => PG(i-12:0/18:2(9Z,11Z)) + Phosphate; catalyst: Phosphatidylglycerophosphatase and protein-tyrosine phosphatase 1 (PTPMT1)
7. CDP-DG(i-15:0/i-18:0) + PG(i-12:0/18:2(9Z,11Z)) => Cytidine monophosphate + CL(i-12:0/18:2(9Z,11Z)/i-15:0/i-18:0); catalyst: Cardiolipin synthase (CRLS1)

Linked pathways
Glycolysis via Dihydroxyacetone phosphate

References
PMID 16678169, PMID 21173190, PMID 22409430, PMID 18238778, PMID 16460752, PMID 24549054, PMID 7772607, PMID 14702039, PMID 17974005